Cardiolipin Biosynthesis CL(20:2(11Z,14Z)/18:2(9Z,12Z)/22:5(4Z,7Z,10Z,13Z,16Z)/14:0) (SMP0324577)

Organism: Mus musculus
Category: Metabolite Pathway / Metabolic

Description
Cardiolipin (CL) is an important component of the inner mitochondrial membrane where it constitutes about 20% of the total lipid composition. It is essential for the optimal function of numerous enzymes that are involved in mitochondrial energy metabolism (Wikipedia). Cardiolipin biosynthesis occurs mainly in the mitochondria, but there also exists an alternative synthesis route for CDP-diacylglycerol that takes place in the endoplasmic reticulum. This second route may supplement this pathway. All membrane-localized enzymes are coloured dark green in the image. First, dihydroxyacetone phosphate (or glycerone phosphate) from glycolysis is used by the cytosolic enzyme glycerol-3-phosphate dehydrogenase [NAD(+)] to synthesize sn-glycerol 3-phosphate. Second, the mitochondrial outer membrane enzyme glycerol-3-phosphate acyltransferase esterifies an acyl-group to the sn-1 position of sn-glycerol 3-phosphate to form 1-acyl-sn-glycerol 3-phosphate (lysophosphatidic acid or LPA). Third, the enzyme 1-acyl-sn-glycerol-3-phosphate acyltransferase converts LPA into phosphatidic acid (PA or 1,2-diacyl-sn-glycerol 3-phosphate) by esterifying an acyl-group to the sn-2 position of the glycerol backbone. PA is then transferred to the inner mitochondrial membrane to continue cardiolipin synthesis. Fourth, magnesium-dependent phosphatidate cytidylyltransferase catalyzes the conversion of PA into CDP-diacylglycerol. Fifth, CDP-diacylglycerol--glycerol-3-phosphate 3-phosphatidyltransferase synthesizes phosphatidylglycerophosphate (PGP). Sixth, phosphatidylglycerophosphatase and protein-tyrosine phosphatase dephosphorylates PGP to form phosphatidylglycerol (PG). Last, cardiolipin synthase catalyzes the synthesis of cardiolipin by transferring a phosphatidyl group from a second CDP-diacylglycerol to PG. It requires a divalent metal cation cofactor.

Reactions among these elements
1. Dihydroxyacetone phosphate + NADH => Glycerol 3-phosphate + NAD; catalyst: Glycerol-3-phosphate dehydrogenase [NAD(+)], cytoplasmic (Gpd1)
2. Eicosadienoyl-CoA + Glycerol 3-phosphate => Coenzyme A + LysoPA(20:2(11Z,14Z)/0:0); catalyst: Glycerol-3-phosphate acyltransferase (Gpam)
3. LysoPA(20:2(11Z,14Z)/0:0) + Linoleoyl-CoA => PA(20:2(11Z,14Z)/18:2(9Z,12Z)) + Coenzyme A; catalyst: 1-Acyl-sn-glycerol-3-phosphate acyltransferase epsilon (Agpat5)
4. Cytidine triphosphate + PA(20:2(11Z,14Z)/18:2(9Z,12Z)) => Pyrophosphate + CDP-DG(20:2(11Z,14Z)/18:2(9Z,12Z)); catalyst: Phosphatidate cytidylyltransferase 2 (Cds2)
5. CDP-DG(20:2(11Z,14Z)/18:2(9Z,12Z)) + Glycerol 3-phosphate => PGP(20:2(11Z,14Z)/18:2(9Z,12Z)) + Cytidine monophosphate; catalyst: CDP-diacylglycerol--glycerol-3-phosphate 3-phosphatidyltransferase, mitochondrial (Pgs1)

Proteins
Glycerol-3-phosphate dehydrogenase [NAD(+)], cytoplasmic (Gpd1, P13707); Glycerol-3-phosphate dehydrogenase [NAD(+)], cytoplasmic (Gpd1, Q5DTS5); 1-Acyl-sn-glycerol-3-phosphate acyltransferase epsilon (Agpat5, Q9D1E8); 1-acyl-sn-glycerol-3-phosphate acyltransferase epsilon (Agpat5, Q8CGN6); Phosphatidate cytidylyltransferase 2 (Cds2, Q99L43); Phosphatidate cytidylyltransferase 2 (Cds2, Q6NSU1); CDP-diacylglycerol--glycerol-3-phosphate 3-phosphatidyltransferase, mitochondrial (Pgs1, Q8BHF7); CDP-diacylglycerol--glycerol-3-phosphate 3-phosphatidyltransferase, mitochondrial (Pgs1, Q8R4R7); Phosphatidylglycerophosphatase and protein-tyrosine phosphatase 1 (Ptpmt1, Q66GT5); Phosphatidylglycerophosphatase and protein-tyrosine phosphatase 1 (Ptpmt1, Q9D622); Glycerol-3-phosphate acyltransferase; Cardiolipin synthase

Genes in the diagram
Gpam, Crls1

Metabolites
CDP-DG(20:2(11Z,14Z)/18:2(9Z,12Z)); Coenzyme A; Cytidine monophosphate; Cytidine triphosphate; Dihydroxyacetone phosphate; Eicosadienoyl-CoA; Glycerol 3-phosphate; Hydrogen Ion; Linoleoyl-CoA; LysoPA(20:2(11Z,14Z)/0:0); NAD; NADH; PA(20:2(11Z,14Z)/18:2(9Z,12Z)); PG(16:0/16:0); PGP(20:2(11Z,14Z)/18:2(9Z,12Z)); Phosphate; Pyrophosphate; Water

References
PMID 3027100, PMID 3755721, PMID 3015943, PMID 1721057, PMID 16682971, PMID 16141072